# De Novo Triacylglycerol Biosynthesis TG(i-22:0/21:0/a-15:0) (SMP0148946, PW150615)

Organism: Mus musculus
Category: Metabolite Pathway / Metabolic
Propagated by homology from PW042787

## Summary
A triglyceride (TG, triacylglycerol, TAG, or triacylglyceride) is an ester derived from glycerol and three fatty acids. Triglycerides are the main constituents of body fat in humans and other animals, as well as vegetable fat. They are also present in the blood to enable the bidirectional transference of adipose fat and blood glucose from the liver, and are a major component of human skin oils. (Wikipedia) De novo biosynthesis of triglycerides is also known as the phosphatidic acid pathway, and it is mainly associated with the liver and adipose tissue. All membrane-localized enzymes are coloured dark green in the image. First, dihydroxyacetone phosphate (or glycerone phosphate) from glycolysis is used by the cytosolic enzyme glycerol-3-phosphate dehydrogenase [NAD(+)] to synthesize sn-glycerol 3-phosphate. Second, the mitochondrial outer membrane enzyme glycerol-3-phosphate acyltransferase esterifies an acyl-group to the sn-1 position of sn-glycerol 3-phosphate to form 1-acyl-sn-glycerol 3-phosphate (lysophosphatidic acid or LPA). The next three steps are localized to the endoplasmic reticulum membrane. The enzyme 1-acyl-sn-glycerol-3-phosphate acyltransferase converts LPA into phosphatidic acid (1,2-diacyl-sn-glycerol 3-phosphate) by esterifying an acyl-group to the sn-2 position of the glycerol backbone. Next, magnesium-dependent phosphatidate phosphatase catalyzes the conversion of phosphatidic acid into diacylglycerol. Last, the enzyme diacylglycerol O-acyltransferase synthesizes triacylglycerol from diacylglycerol and a fatty acyl-CoA.

## Reactions among these elements
1. Dihydroxyacetone phosphate + NADH => Glycerol 3-phosphate + NAD; catalyst: Glycerol-3-phosphate dehydrogenase [NAD(+)], cytoplasmic (Gpd1)
2. Isodocosanoyl-CoA + Glycerol 3-phosphate => Coenzyme A + LysoPA(i-22:0/0:0); catalyst: Glycerol-3-phosphate acyltransferase (Gpam)
3. LysoPA(i-22:0/0:0) + Heneicosanoyl-CoA => Coenzyme A + PA(i-22:0/21:0); catalyst: 1-Acyl-sn-glycerol-3-phosphate acyltransferase
4. PA(i-22:0/21:0) + Water => DG(i-22:0/21:0/0:0) + Phosphate; catalyst: Phosphatidate phosphatase
5. DG(i-22:0/21:0/0:0) + Anteisopentadecanoyl-CoA => TG(i-22:0/21:0/a-15:0) + Coenzyme A; catalyst: Diacylglycerol O-acyltransferase

## Proteins
Glycerol-3-phosphate dehydrogenase [NAD(+)], cytoplasmic (Gpd1, P13707)

## Metabolites
Anteisopentadecanoyl-CoA; Coenzyme A; DG(i-22:0/21:0/0:0); Dihydroxyacetone phosphate; Glycerol 3-phosphate; Heneicosanoyl-CoA; Hydrogen Ion; Isodocosanoyl-CoA; LysoPA(i-22:0/0:0); NAD; NADH; PA(i-22:0/21:0); Phosphate; TG(i-22:0/21:0/a-15:0); Water

## References
PMID 3027100, PMID 3755721, PMID 3015943, PMID 1721057, PMID 16682971, PMID 16141072, PMID 9299423, PMID 14656967, PMID 15367102, PMID 11792863, PMID 11138012, PMID 9789033